# Metabolic pathways - Legionella antarctica (part 6 of 6)
KEGG pathway lant01100
Organism: Legionella antarctica (Prokaryotes > Bacteria > other Gammaproteobacteria > Legionella)
Genes are placed on KEGG's reference pathway by orthology. The organism may not use every step.
Only part of this genome's gene assignments is listed here.

Further reactions
- NAD+ <=> NADP+. NADPH + NAD+ + H+ <=> NADP+ + NADH + H+ (R13176, EC 7.1.1.1). Catalysed by proton-translocating NAD(P)+ transhydrogenase subunit alpha: pntAb2 (TUM19329_14650), pntAa (TUM19329_14660), pntAA (TUM19329_33440); proton-translocating NAD(P)+ transhydrogenase subunit beta: pntB (TUM19329_14640).
- dGDP <=> dGTP. dGTP + Pyruvate <=> dGDP + Phosphoenolpyruvate (R01858, EC 2.7.1.40). Catalysed by pyruvate kinase: pykA.
- dGDP <=> dGMP. ATP + dGMP <=> ADP + dGDP (R02090, EC 2.7.4.8). Catalysed by guanylate kinase: gmk.
- dCDP <=> dCMP. ATP + dCMP <=> ADP + dCDP (R01665, EC 2.7.4.25). Catalysed by CMP/dCMP kinase: cmk.
- 4-Methyl-2-oxopentanoate <=> L-Leucine. L-Leucine + H2O + NAD+ <=> 4-Methyl-2-oxopentanoate + Ammonia + NADH + H+ (R01088, EC 1.4.1.9). Catalysed by leucine dehydrogenase: TUM19329_28250.
- Links Enzyme N6-(lipoyl)lysine + 4-Methyl-2-oxopentanoate and [Dihydrolipoyllysine-residue (2-methylpropanoyl)transferase] S-(3-methylbutanoyl)dihydrolipoyllysine. 4-Methyl-2-oxopentanoate + Enzyme N6-(lipoyl)lysine <=> [Dihydrolipoyllysine-residue (2-methylpropanoyl)transferase] S-(3-methylbutanoyl)dihydrolipoyllysine + CO2 (R01702, EC 1.2.4.4). Catalysed by 2-oxoisovalerate dehydrogenase E1 component subunit alpha: TUM19329_18740; 2-oxoisovalerate dehydrogenase E1 component subunit beta: TUM19329_18730; 2-oxoisovalerate dehydrogenase E1 component: TUM19329_06560.
- L-Alanine <=> Pyruvate. L-Alanine + NAD+ + H2O <=> Pyruvate + Ammonia + NADH + H+ (R00396, EC 1.4.1.1). Catalysed by alanine dehydrogenase: ald (TUM19329_22810).
- L-Alanine <=> D-Alanine (R00401, EC 5.1.1.1). Catalysed by alanine racemase: alr (TUM19329_12680).
- 4-Guanidinobutanamide <=> 4-Guanidinobutanoate. 4-Guanidinobutanamide + H2O <=> 4-Guanidinobutanoate + Ammonia (R03180, EC 3.5.1.4). Catalysed by amidase: gatAX.
- D-Arginine <=> 5-Guanidino-2-oxopentanoate. D-Arginine + 2-Oxo acid <=> 5-Guanidino-2-oxopentanoate + D-Amino acid (R02924, EC 2.6.1.21). Catalysed by D-alanine transaminase: TUM19329_20570.
- Indole <=> L-Tryptophan. L-Serine + Indole <=> L-Tryptophan + H2O (R00674, EC 4.2.1.20). Catalysed by tryptophan synthase alpha chain: trpA; tryptophan synthase beta chain: trpB.
- Pyridoxal phosphate <=> Pyridoxamine phosphate. Pyridoxamine phosphate + H2O + Oxygen <=> Pyridoxal phosphate + Ammonia + Hydrogen peroxide (R00277, EC 1.4.3.5). Catalysed by pyridoxamine 5'-phosphate oxidase: TUM19329_08330, pdxH.
- O-Phospho-L-serine <=> L-Cysteine. O-Phospho-L-serine + Hydrogen sulfide <=> L-Cysteine + Orthophosphate (R07274, EC 2.5.1.47). Catalysed by cysteine synthase: TUM19329_34830.
- Thymidine <=> dTMP. ATP + Thymidine <=> ADP + dTMP (R01567, EC 2.7.1.21). Catalysed by thymidine kinase: tdk (TUM19329_08510).
- Thymidine <=> dTMP. dTMP + H2O <=> Thymidine + Orthophosphate (R01569, EC 3.1.3.5). Catalysed by 5'/3'-nucleotidase: surE.
- 7,8-Diaminononanoate <=> 8-Amino-7-(carboxyamino)nonanoate. 7,8-Diaminononanoate + CO2 <=> 8-Amino-7-(carboxyamino)nonanoate (R12933, EC 6.3.3.3). Catalysed by dethiobiotin synthetase: bioD.
- 3-Hydroxypimeloyl-CoA <=> 3-Oxopimeloyl-CoA. 3-Hydroxypimeloyl-CoA + NAD+ <=> 3-Oxopimeloyl-CoA + NADH + H+ (R05305, EC 1.1.1.35). Catalysed by 3-hydroxyacyl-CoA dehydrogenase / enoyl-CoA hydratase / 3-hydroxybutyryl-CoA epimerase: yfcX; 3-hydroxyacyl-CoA dehydrogenase: fadB.
- 3-Oxopimeloyl-CoA <=> Glutaryl-CoA. 3-Oxopimeloyl-CoA + CoA <=> Glutaryl-CoA + Acetyl-CoA (R05586, EC 2.3.1.16). Catalysed by acetyl-CoA acyltransferase: fadA.
- Biotin <=> Biotinyl-5'-AMP. ATP + Biotin <=> Diphosphate + Biotinyl-5'-AMP (R01074, EC 6.3.4.15). Catalysed by BirA family transcriptional regulator, biotin operon repressor / biotin---[acetyl-CoA-carboxylase] ligase: birA (TUM19329_13490).
- Biotinyl-5'-AMP <=> Holo-[carboxylase]. Biotinyl-5'-AMP + Apo-[carboxylase] <=> AMP + Holo-[carboxylase] (R05145, EC 6.3.4.15). Catalysed by BirA family transcriptional regulator, biotin operon repressor / biotin---[acetyl-CoA-carboxylase] ligase: birA.
- HCO3- <=> CO2. HCO3- + H+ <=> CO2 + H2O (R10092, EC 4.2.1.1). Catalysed by carbonic anhydrase: TUM19329_16180, sul1 (TUM19329_27930), TUM19329_30160, TUM19329_31200.
- Starch <=> alpha-D-Glucose. Starch + H2O <=> D-Glucose + Starch (R01790, EC 3.2.1.3). Catalysed by glucoamylase: legY.
- 7,8-Dihydrobiopterin <=> Biopterin. 7,8-Dihydrobiopterin + NADP+ <=> Biopterin + NADPH + H+ (R12644, EC 1.5.1.33). Catalysed by pteridine reductase: TUM19329_33860.
- Tetrahydrobiopterin <=> Biopterin. Tetrahydrobiopterin + 2 NADP+ <=> Biopterin + 2 NADPH + 2 H+ (R01812, EC 1.5.1.33). Catalysed by pteridine reductase: TUM19329_33860.
- Tetrahydrobiopterin <=> 4a-Hydroxytetrahydrobiopterin. L-Phenylalanine + Tetrahydrobiopterin + Oxygen <=> L-Tyrosine + 4a-Hydroxytetrahydrobiopterin (R07211, EC 1.14.16.1). Catalysed by phenylalanine-4-hydroxylase: phhA.
- 4a-Hydroxytetrahydrobiopterin <=> Dihydrobiopterin. 4a-Hydroxytetrahydrobiopterin <=> Dihydrobiopterin + H2O (R04734, EC 4.2.1.96). Catalysed by 4a-hydroxytetrahydrobiopterin dehydratase: TUM19329_26640.
- Tetrahydrobiopterin <=> 7,8-Dihydrobiopterin. Tetrahydrobiopterin + NADP+ <=> 7,8-Dihydrobiopterin + NADPH + H+ (R11765, EC 1.5.1.3, 1.5.1.33). Catalysed by dihydrofolate reductase: TUM19329_03530; pteridine reductase: TUM19329_33860.
- Sphinganine 1-phosphate <=> Ethanolamine phosphate. Sphinganine 1-phosphate <=> Ethanolamine phosphate + Hexadecanal (R02464, EC 4.1.2.27). Catalysed by sphinganine-1-phosphate aldolase: TUM19329_20220.
- Reduced FMN <=> Prenylated FMNH2. Dimethylallyl phosphate + Reduced FMN <=> Prenylated FMNH2 + Orthophosphate (R11225, EC 2.5.1.129). Catalysed by flavin prenyltransferase: ubiX.
- S-(Hydroxymethyl)glutathione <=> S-Formylglutathione. S-(Hydroxymethyl)glutathione + NAD+ <=> S-Formylglutathione + NADH + H+ (R06983, EC 1.1.1.284). Catalysed by S-(hydroxymethyl)glutathione dehydrogenase / alcohol dehydrogenase: TUM19329_01430.
- S-Formylglutathione <=> Formate. S-Formylglutathione + H2O <=> Formate + Glutathione (R00527, EC 3.1.2.12). Catalysed by S-formylglutathione hydrolase: TUM19329_01420.
- Propanoate <=> Propanoyl-CoA. ATP + Propanoate + CoA <=> AMP + Diphosphate + Propanoyl-CoA (R00925, EC 6.2.1.1). Catalysed by acetyl-CoA synthetase: acsB.
- Propanoate <=> Propanoyl phosphate. ATP + Propanoate <=> ADP + Propanoyl phosphate (R01353, EC 2.7.2.1). Catalysed by acetate kinase: ackA2.
- D-Tagatose 6-phosphate <=> D-Tagatose 1,6-bisphosphate. D-Tagatose 6-phosphate + ATP <=> D-Tagatose 1,6-bisphosphate + ADP (R03236, EC 2.7.1.11). Catalysed by ATP-dependent phosphofructokinase / diphosphate-dependent phosphofructokinase: pfp.
- myo-Inositol 4-phosphate <=> myo-Inositol. myo-Inositol 4-phosphate + H2O <=> myo-Inositol + Orthophosphate (R01186, EC 3.1.3.25). Catalysed by myo-inositol-1(or 4)-monophosphatase: suhB.
- Agmatine <=> N-Carbamoylputrescine. Agmatine + H2O <=> N-Carbamoylputrescine + Ammonia (R01416, EC 3.5.3.12). Catalysed by agmatine deiminase: aguA (TUM19329_00070).
- N-Carbamoylputrescine <=> Putrescine. N-Carbamoylputrescine + H2O <=> Putrescine + CO2 + Ammonia (R01152, EC 3.5.1.53). Catalysed by N-carbamoylputrescine amidase: TUM19329_00090.
- 5-Hydroxy-N-formylkynurenine <=> 5-Hydroxykynurenine. 5-Hydroxy-N-formylkynurenine + H2O <=> 5-Hydroxykynurenine + Formate (R04911, EC 3.5.1.9). Catalysed by arylformamidase: TUM19329_00420.
- 3,4-Dihydroxymandelaldehyde <=> 3,4-Dihydroxyphenylethyleneglycol. 3,4-Dihydroxyphenylethyleneglycol + NAD+ <=> 3,4-Dihydroxymandelaldehyde + NADH + H+ (R04880, EC 1.1.1.1). Catalysed by S-(hydroxymethyl)glutathione dehydrogenase / alcohol dehydrogenase: TUM19329_01430.
- L-Glutamate 5-semialdehyde <=> L-Glutamate. L-Glutamate 5-semialdehyde + NAD+ + H2O <=> L-Glutamate + NADH + H+ (R00245, EC 1.2.1.88). Catalysed by RHH-type transcriptional regulator, proline utilization regulon repressor / proline dehydrogenase / delta 1-pyrroline-5-carboxylate dehydrogenase: putA.
- sn-Glycerol 3-phosphate <=> Glycerone phosphate. sn-Glycerol 3-phosphate + NAD+ <=> Glycerone phosphate + NADH + H+ (R00842, EC 1.1.1.94). Catalysed by glycerol-3-phosphate dehydrogenase (NAD(P)+): gpsA (TUM19329_09140).
- sn-Glycerol 3-phosphate <=> Glycerone phosphate. sn-Glycerol 3-phosphate + NADP+ <=> Glycerone phosphate + NADPH + H+ (R00844, EC 1.1.1.94). Catalysed by glycerol-3-phosphate dehydrogenase (NAD(P)+): gpsA.
- sn-Glycerol 3-phosphate <=> Glycerol. ATP + Glycerol <=> ADP + sn-Glycerol 3-phosphate (R00847, EC 2.7.1.30). Catalysed by glycerol kinase: TUM19329_17180.
- sn-Glycerol 3-phosphate <=> Glycerone phosphate. sn-Glycerol 3-phosphate + FAD <=> Glycerone phosphate + FADH2 (R00848, EC 1.1.5.3). Catalysed by glycerol-3-phosphate dehydrogenase: glpD (TUM19329_17170).
- sn-Glycerol 3-phosphate <=> 1-Acyl-sn-glycerol 3-phosphate. Acyl phosphate + sn-Glycerol 3-phosphate <=> 1-Acyl-sn-glycerol 3-phosphate + Orthophosphate (R12241, EC 2.3.1.275). Catalysed by acyl phosphate:glycerol-3-phosphate acyltransferase: plsY (TUM19329_07520).
- 1,2-Diacyl-sn-glycerol <=> Phosphatidate. ATP + 1,2-Diacyl-sn-glycerol <=> ADP + Phosphatidate (R02240, EC 2.7.1.107). Catalysed by diacylglycerol kinase (ATP): dgkA (TUM19329_33330).
- 1-Aminocyclopropane-1-carboxylate <=> 2-Oxobutanoate. 1-Aminocyclopropane-1-carboxylate + H2O <=> 2-Oxobutanoate + Ammonia (R00997, EC 3.5.99.7). Catalysed by 1-aminocyclopropane-1-carboxylate deaminase: TUM19329_16700.
- CDP-diacylglycerol <=> Phosphatidylglycerophosphate. CDP-diacylglycerol + sn-Glycerol 3-phosphate <=> CMP + Phosphatidylglycerophosphate (R01801, EC 2.7.8.5). Catalysed by CDP-diacylglycerol---glycerol-3-phosphate 3-phosphatidyltransferase: pgsA (TUM19329_09370).
- Phosphatidylglycerophosphate <=> Phosphatidylglycerol. Phosphatidylglycerophosphate + H2O <=> Phosphatidylglycerol + Orthophosphate (R02029, EC 3.1.3.27). Catalysed by phosphatidylglycerophosphatase A: pgpA (TUM19329_12260).
- CDP-diacylglycerol + Phosphatidylglycerol <=> Cardiolipin. Phosphatidylglycerol + CDP-diacylglycerol <=> Cardiolipin + CMP (R02030, EC 2.7.8.41). Catalysed by cardiolipin synthase (CMP-forming): TUM19329_33060.
- D-Glucose 6-phosphate <=> D-Glucose. ATP + D-Glucose <=> ADP + D-Glucose 6-phosphate (R00299, EC 2.7.1.2). Catalysed by glucokinase: glk.
- D-Glucose 6-phosphate <=> D-Fructose 6-phosphate (R00771, EC 5.3.1.9). Catalysed by glucose-6-phosphate isomerase: pgi.
- D-Ornithine <=> 5-Amino-2-oxopentanoic acid. D-Ornithine + 2-Oxo acid <=> 5-Amino-2-oxopentanoic acid + D-Amino acid (R02459, EC 2.6.1.21). Catalysed by D-alanine transaminase: TUM19329_20570.
- Glutathione <=> Cys-Gly. Glutathione + H2O <=> Cys-Gly + L-Glutamate (R00494, EC 3.4.19.13). Catalysed by gamma-glutamyltranspeptidase / glutathione hydrolase: TUM19329_30860.
- Cys-Gly <=> Glycine + L-Cysteine. Cys-Gly + H2O <=> L-Cysteine + Glycine (R00899, EC 3.4.11.1, 3.4.11.2). Catalysed by leucyl aminopeptidase: TUM19329_05710, pepA (TUM19329_05740); aminopeptidase N: pepN (TUM19329_33220).
- Glutathione <=> (5-L-Glutamyl)-L-amino acid. Glutathione + L-Amino acid <=> Cys-Gly + (5-L-Glutamyl)-L-amino acid (R01262, EC 2.3.2.2). Catalysed by gamma-glutamyltranspeptidase / glutathione hydrolase: TUM19329_30860.
- Glutathione <=> R-S-Glutathione. RX + Glutathione <=> Halide + R-S-Glutathione (R03522, EC 2.5.1.18). Catalysed by glutathione S-transferase: gst (TUM19329_11490).
- R-S-Glutathione <=> R-S-Cysteinylglycine. R-S-Glutathione + H2O <=> R-S-Cysteinylglycine + L-Glutamate (R03916, EC 2.3.2.2). Catalysed by gamma-glutamyltranspeptidase / glutathione hydrolase: TUM19329_30860.
- R-S-Cysteinylglycine <=> S-Substituted L-cysteine. R-S-Cysteinylglycine + H2O <=> S-Substituted L-cysteine + Glycine (R04951, EC 3.4.11.1, 3.4.11.2). Catalysed by leucyl aminopeptidase: TUM19329_05710, pepA; aminopeptidase N: pepN.
- Glutathione disulfide <=> Glutathione. 2 Glutathione + NADP+ <=> Glutathione disulfide + NADPH + H+ (R00115, EC 1.8.1.7). Catalysed by glutathione reductase (NADPH): gor (TUM19329_30680).
- Peptide <=> L-Proline. Peptide + H2O <=> L-Proline + Peptide (R00135, EC 3.4.11.5). Catalysed by proline iminopeptidase: pip (TUM19329_25420), TUM19329_29490.
- 4-Hydroxy-2-oxoglutarate <=> Glyoxylate. 4-Hydroxy-2-oxoglutarate <=> Pyruvate + Glyoxylate (R00470, EC 4.1.3.42). Catalysed by 2-dehydro-3-deoxyphosphogluconate aldolase / (4S)-4-hydroxy-2-oxoglutarate aldolase: eda_1, eda_2.
- L-Asparagine <=> L-Aspartate. L-Asparagine + H2O <=> L-Aspartate + Ammonia (R00485, EC 3.5.1.1). Catalysed by L-asparaginase: TUM19329_34000.
- L-Asparagine <=> L-Aspartate. ATP + L-Aspartate + L-Glutamine + H2O <=> AMP + Diphosphate + L-Asparagine + L-Glutamate (R00578, EC 6.3.5.4). Catalysed by asparagine synthase (glutamine-hydrolysing): TUM19329_22340.
- ITP <=> IMP. ITP + H2O <=> IMP + Diphosphate (R00720, EC 3.6.1.66). Catalysed by XTP/dITP diphosphohydrolase: TUM19329_30040.
- ITP <=> IDP. ATP + IDP <=> ADP + ITP (R00722, EC 2.7.4.6). Catalysed by nucleoside-diphosphate kinase: ndk.
- Ethanol <=> Acetaldehyde. Ethanol + NADP+ <=> Acetaldehyde + NADPH + H+ (R00746, EC 1.1.1.2). Catalysed by alcohol dehydrogenase (NADP+): TUM19329_34370.
- Ethanol <=> Acetaldehyde. Ethanol + NAD+ <=> Acetaldehyde + NADH + H+ (R00754, EC 1.1.1.1). Catalysed by S-(hydroxymethyl)glutathione dehydrogenase / alcohol dehydrogenase: TUM19329_01430.
- ADP-ribose <=> D-Ribose 5-phosphate. ADP-ribose + H2O <=> AMP + D-Ribose 5-phosphate (R01054, EC 3.6.1.-). Catalysed by ADP compounds hydrolase: nudE (TUM19329_07540).
- Acyl-[acyl-carrier protein] <=> trans-2,3-Dehydroacyl-[acyl-carrier protein]. Acyl-[acyl-carrier protein] + NADP+ <=> trans-2,3-Dehydroacyl-[acyl-carrier protein] + NADPH + H+ (R01404, EC 1.3.1.10). Catalysed by enoyl-[acyl-carrier protein] reductase I: fabI.
- Deoxycytidine <=> dCMP. dCMP + H2O <=> Deoxycytidine + Orthophosphate (R01664, EC 3.1.3.5). Catalysed by 5'/3'-nucleotidase: surE.
- Pyridoxal <=> Pyridoxamine. Pyridoxamine + H2O + Oxygen <=> Pyridoxal + Ammonia + Hydrogen peroxide (R01710, EC 1.4.3.5). Catalysed by pyridoxamine 5'-phosphate oxidase: TUM19329_08330, pdxH.
- Pyridoxal <=> Pyridoxine. Pyridoxine + Oxygen <=> Pyridoxal + Hydrogen peroxide (R01711, EC 1.4.3.5). Catalysed by pyridoxamine 5'-phosphate oxidase: TUM19329_08330, pdxH.
- (R)-S-Lactoylglutathione <=> (R)-Lactate. (R)-S-Lactoylglutathione + H2O <=> Glutathione + (R)-Lactate (R01736, EC 3.1.2.6). Catalysed by hydroxyacylglutathione hydrolase: gloB (TUM19329_16110).
- Nicotinamide-beta-riboside <=> Nicotinamide. Nicotinamide-beta-riboside + Orthophosphate <=> Nicotinamide + alpha-D-Ribose 1-phosphate (R02294, EC 2.4.2.1). Catalysed by purine-nucleoside phosphorylase: xapA.
- Nicotinamide-beta-riboside <=> Nicotinamide D-ribonucleotide. Nicotinamide D-ribonucleotide + H2O <=> Nicotinamide-beta-riboside + Orthophosphate (R02323, EC 3.1.3.5). Catalysed by 5'/3'-nucleotidase: surE.
- Nicotinamide D-ribonucleotide <=> NAD+. ATP + Nicotinamide D-ribonucleotide <=> Diphosphate + NAD+ (R00137, EC 2.7.7.18). Catalysed by nicotinate-nucleotide adenylyltransferase: nadD.
- Nicotinamide D-ribonucleotide <=> Nicotinate D-ribonucleotide. Nicotinamide D-ribonucleotide + H2O <=> Nicotinate D-ribonucleotide + Ammonia (R02322, EC 3.5.1.42). Catalysed by nicotinamide-nucleotide amidase: TUM19329_25020.
- Deoxycytidine <=> Deoxyuridine. Deoxycytidine + H2O <=> Deoxyuridine + Ammonia (R02485, EC 3.5.4.5). Catalysed by cytidine deaminase: cdd.
- Deoxyuridine <=> dUMP. ATP + Deoxyuridine <=> ADP + dUMP (R02099, EC 2.7.1.21). Catalysed by thymidine kinase: tdk.
- Deoxyuridine <=> dUMP. dUMP + H2O <=> Deoxyuridine + Orthophosphate (R02102, EC 3.1.3.5). Catalysed by 5'/3'-nucleotidase: surE.
- Deoxyuridine <=> Uracil. Deoxyuridine + Orthophosphate <=> Uracil + 2-Deoxy-D-ribose 1-phosphate (R02484, EC 2.4.2.1). Catalysed by purine-nucleoside phosphorylase: xapA.
- (R)-S-Lactoylglutathione <=> Methylglyoxal. (R)-S-Lactoylglutathione <=> Glutathione + Methylglyoxal (R02530, EC 4.4.1.5). Catalysed by lactoylglutathione lyase: gloA (TUM19329_10850).
- beta-D-Fructose 6-phosphate <=> alpha-D-Glucose 6-phosphate. alpha-D-Glucose 6-phosphate <=> beta-D-Fructose 6-phosphate (R02740, EC 5.3.1.9). Catalysed by glucose-6-phosphate isomerase: pgi.
- 2-Deoxy-D-ribose 1-phosphate <=> 2-Deoxy-D-ribose 5-phosphate (R02749, EC 5.4.2.7). Catalysed by phosphopentomutase: deoB.
- 2-Deoxy-D-ribose 5-phosphate <=> D-Glyceraldehyde 3-phosphate. 2-Deoxy-D-ribose 5-phosphate <=> D-Glyceraldehyde 3-phosphate + Acetaldehyde (R01066, EC 4.1.2.4). Catalysed by deoxyribose-phosphate aldolase: deoC (TUM19329_19340).
- 3-Oxoacyl-[acyl-carrier protein] <=> (3R)-3-Hydroxyacyl-[acyl-carrier protein]. (3R)-3-Hydroxyacyl-[acyl-carrier protein] + NADP+ <=> 3-Oxoacyl-[acyl-carrier protein] + NADPH + H+ (R02767, EC 1.1.1.100). Catalysed by 3-oxoacyl-[acyl-carrier protein] reductase: fabG_1, ivdG, fabG_2, TUM19329_30240.
- (3R)-3-Hydroxyacyl-[acyl-carrier protein] <=> trans-2,3-Dehydroacyl-[acyl-carrier protein]. (3R)-3-Hydroxyacyl-[acyl-carrier protein] <=> trans-2,3-Dehydroacyl-[acyl-carrier protein] + H2O (R10208, EC 4.2.1.59). Catalysed by 3-hydroxyacyl-[acyl-carrier-protein] dehydratase: fabZ_1, fabZ_2.
- UDP-N-acetylmuramoyl-L-alanine <=> UDP-N-acetylmuramoyl-L-alanyl-D-glutamate. ATP + UDP-N-acetylmuramoyl-L-alanine + D-Glutamate <=> ADP + Orthophosphate + UDP-N-acetylmuramoyl-L-alanyl-D-glutamate (R02783, EC 6.3.2.9). Catalysed by UDP-N-acetylmuramoylalanine--D-glutamate ligase: murD (TUM19329_06100).
- UDP-N-acetylmuramoyl-L-alanyl-gamma-D-glutamyl-L-lysine <=> UDPMurNAc(oyl-L-Ala-D-gamma-Glu-L-Lys-D-Ala-D-Ala). ATP + UDP-N-acetylmuramoyl-L-alanyl-gamma-D-glutamyl-L-lysine + D-Alanyl-D-alanine <=> ADP + Orthophosphate + UDPMurNAc(oyl-L-Ala-D-gamma-Glu-L-Lys-D-Ala-D-Ala) (R04573, EC 6.3.2.10). Catalysed by UDP-N-acetylmuramoyl-tripeptide--D-alanyl-D-alanine ligase: murF.
- UDPMurNAc(oyl-L-Ala-D-gamma-Glu-L-Lys-D-Ala-D-Ala) <=> MurAc(oyl-L-Ala-D-gamma-Glu-L-Lys-D-Ala-D-Ala)-diphospho-undecaprenol. UDPMurNAc(oyl-L-Ala-D-gamma-Glu-L-Lys-D-Ala-D-Ala) + di-trans,poly-cis-Undecaprenyl phosphate <=> UMP + MurAc(oyl-L-Ala-D-gamma-Glu-L-Lys-D-Ala-D-Ala)-diphospho-undecaprenol (R05629, EC 2.7.8.13). Catalysed by phospho-N-acetylmuramoyl-pentapeptide-transferase: mraY.
- MurAc(oyl-L-Ala-D-gamma-Glu-L-Lys-D-Ala-D-Ala)-diphospho-undecaprenol <=> Undecaprenyl-diphospho-N-acetylmuramoyl-(N-acetylglucosamine)-L-alanyl-gamma-D-glutamyl-L-lysyl-D-alanyl-D-alanine. MurAc(oyl-L-Ala-D-gamma-Glu-L-Lys-D-Ala-D-Ala)-diphospho-undecaprenol + UDP-N-acetyl-alpha-D-glucosamine <=> Undecaprenyl-diphospho-N-acetylmuramoyl-(N-acetylglucosamine)-L-alanyl-gamma-D-glutamyl-L-lysyl-D-alanyl-D-alanine + UDP (R05662, EC 2.4.1.227). Catalysed by UDP-N-acetylglucosamine--N-acetylmuramyl-(pentapeptide) pyrophosphoryl-undecaprenol N-acetylglucosamine transferase: murG.
- XTP <=> Xanthosine 5'-phosphate. XTP + H2O <=> Xanthosine 5'-phosphate + Diphosphate (R02720, EC 3.6.1.66). Catalysed by XTP/dITP diphosphohydrolase: TUM19329_30040.
- Pantetheine <=> Pantetheine 4'-phosphate. ATP + Pantetheine <=> ADP + Pantetheine 4'-phosphate (R02971, EC 2.7.1.33). Catalysed by type III pantothenate kinase: coaX.
- UDP-N-acetylmuramoyl-L-alanine <=> UDP-N-acetylmuramate. ATP + UDP-N-acetylmuramate + L-Alanine <=> ADP + Orthophosphate + UDP-N-acetylmuramoyl-L-alanine (R03193, EC 6.3.2.8). Catalysed by UDP-N-acetylmuramate--alanine ligase: murC (TUM19329_06120).
- 2-Carboxy-2,5-dihydro-5-oxofuran-2-acetate <=> 2-Oxo-2,3-dihydrofuran-5-acetate. 2-Carboxy-2,5-dihydro-5-oxofuran-2-acetate <=> 2-Oxo-2,3-dihydrofuran-5-acetate + CO2 (R03470, EC 4.1.1.44). Catalysed by 4-carboxymuconolactone decarboxylase: TUM19329_07750.
- 3'-AMP <=> Adenosine. 3'-AMP + H2O <=> Adenosine + Orthophosphate (R01562, EC 3.1.3.6). Catalysed by 5'/3'-nucleotidase: surE.
- 3'-UMP <=> Uridine. 3'-UMP + H2O <=> Uridine + Orthophosphate (R01877, EC 3.1.3.6). Catalysed by 5'/3'-nucleotidase: surE.
- Carbamate <=> Carbamoyl phosphate. ATP + Carbamate <=> ADP + Carbamoyl phosphate (R01395, EC 6.3.5.5). Catalysed by carbamoyl-phosphate synthase large subunit: carB; carbamoyl-phosphate synthase small subunit: carA.
- L-Selenocysteine <=> L-Alanine + Hydrogen selenide. L-Selenocysteine + Reduced acceptor <=> Hydrogen selenide + L-Alanine + Acceptor (R03599, EC 4.4.1.16). Catalysed by cysteine desulfurase / selenocysteine lyase: TUM19329_30420.
- Glutaminyl-tRNA <=> L-Glutamine. ATP + L-Glutamine + tRNA(Gln) <=> AMP + Diphosphate + Glutaminyl-tRNA (R03652, EC 6.1.1.18). Catalysed by glutaminyl-tRNA synthetase: glnS (TUM19329_16240).
- Phylloquinone <=> Phylloquinol. Phylloquinone + NADH + H+ <=> Phylloquinol + NAD+ (R03816, EC 1.6.5.2). Catalysed by NAD(P)H dehydrogenase (quinone): wrbA.
- Glutaminyl-tRNA <=> L-Glutamyl-tRNA(Gln). Glutaminyl-tRNA + L-Glutamate + Orthophosphate + ADP <=> L-Glutamyl-tRNA(Gln) + L-Glutamine + ATP + H2O (R03905, EC 6.3.5.7). Catalysed by aspartyl-tRNA(Asn)/glutamyl-tRNA(Gln) amidotransferase subunit A: gatA (TUM19329_21010); aspartyl-tRNA(Asn)/glutamyl-tRNA(Gln) amidotransferase subunit B: gatB (TUM19329_21020); aspartyl-tRNA(Asn)/glutamyl-tRNA(Gln) amidotransferase subunit C: gatC (TUM19329_21000).
- 3'-CMP <=> Cytidine. 3'-CMP + H2O <=> Cytidine + Orthophosphate (R02370, EC 3.1.3.6). Catalysed by 5'/3'-nucleotidase: surE.
- 3-Hydroxyisovaleryl-CoA <=> 3-Methylcrotonyl-CoA. 3-Hydroxyisovaleryl-CoA <=> 3-Methylcrotonyl-CoA + H2O (R04137, EC 4.2.1.17). Catalysed by 3-hydroxyacyl-CoA dehydrogenase / enoyl-CoA hydratase / 3-hydroxybutyryl-CoA epimerase: yfcX.
- (2S,3S)-3-Hydroxy-2-methylbutanoyl-CoA <=> 2-Methylacetoacetyl-CoA. (2S,3S)-3-Hydroxy-2-methylbutanoyl-CoA + NAD+ <=> 2-Methylacetoacetyl-CoA + NADH + H+ (R04203, EC 1.1.1.35). Catalysed by 3-hydroxyacyl-CoA dehydrogenase / enoyl-CoA hydratase / 3-hydroxybutyryl-CoA epimerase: yfcX.
- (2S,3S)-3-Hydroxy-2-methylbutanoyl-CoA <=> 2-Methylbut-2-enoyl-CoA. (2S,3S)-3-Hydroxy-2-methylbutanoyl-CoA <=> 2-Methylbut-2-enoyl-CoA + H2O (R04204, EC 4.2.1.17). Catalysed by 3-hydroxyacyl-CoA dehydrogenase / enoyl-CoA hydratase / 3-hydroxybutyryl-CoA epimerase: yfcX.
- L-Selenocystathionine <=> Selenohomocysteine. L-Selenocystathionine + H2O <=> Selenohomocysteine + Ammonia + Pyruvate (R04941, EC 4.4.1.13). Catalysed by cysteine-S-conjugate beta-lyase: metC.
- L-Selenomethionine <=> Selenomethionyl-tRNA(Met). ATP + L-Selenomethionine + tRNA(Met) <=> AMP + Diphosphate + Selenomethionyl-tRNA(Met) (R04773, EC 6.1.1.10). Catalysed by methionyl-tRNA synthetase: metG (TUM19329_34060).
- Guanosine 3'-phosphate <=> Guanosine. Guanosine 3'-phosphate + H2O <=> Guanosine + Orthophosphate (R02148, EC 3.1.3.6). Catalysed by 5'/3'-nucleotidase: surE.
- trans-3-Chloroallyl aldehyde <=> trans-3-Chloro-2-propene-1-ol. trans-3-Chloro-2-propene-1-ol + NAD+ <=> trans-3-Chloroallyl aldehyde + NADH + H+ (R05233, EC 1.1.1.1). Catalysed by S-(hydroxymethyl)glutathione dehydrogenase / alcohol dehydrogenase: TUM19329_01430.
- cis-3-Chloroallyl aldehyde <=> cis-3-Chloro-2-propene-1-ol. cis-3-Chloro-2-propene-1-ol + NAD+ <=> cis-3-Chloroallyl aldehyde + NADH + H+ (R05234, EC 1.1.1.1). Catalysed by S-(hydroxymethyl)glutathione dehydrogenase / alcohol dehydrogenase: TUM19329_01430.
- (S)-2-Aminobutanoate <=> gamma-L-Glutamyl-L-2-aminobutyrate. ATP + L-Glutamate + (S)-2-Aminobutanoate <=> ADP + Orthophosphate + gamma-L-Glutamyl-L-2-aminobutyrate (R10993, EC 6.3.2.2). Catalysed by glutamate---cysteine ligase: TUM19329_25500.
- gamma-L-Glutamyl-L-2-aminobutyrate <=> Ophthalmate. ATP + gamma-L-Glutamyl-L-2-aminobutyrate + Glycine <=> ADP + Orthophosphate + Ophthalmate (R10994, EC 6.3.2.3). Catalysed by glutathione synthase: gshB.
- H. pylori KDO2-lipid IVA <=> Stearoyl-KDO2-lipid IVA. Octadecanoyl-[acyl-carrier protein] + H. pylori KDO2-lipid IVA <=> Stearoyl-KDO2-lipid IVA + Acyl-carrier protein (R12193, EC 2.3.1.-). Catalysed by Kdo2-lipid IVA lauroyltransferase/acyltransferase: waaM_1, waaM_2, waaM_3.
- Acyl-[acyl-carrier protein] <=> Acyl phosphate. Acyl-[acyl-carrier protein] + Orthophosphate <=> Acyl phosphate + Acyl-carrier protein (R12240, EC 2.3.1.274). Catalysed by phosphate acyltransferase: plsX (TUM19329_16990).
- Acyl-[acyl-carrier protein] + Malonyl-[acyl-carrier protein] <=> 3-Oxoacyl-[acyl-carrier protein] + CO2 + Acyl-carrier protein (R02768, EC 2.3.1.179, 2.3.1.41). Catalysed by 3-oxoacyl-[acyl-carrier-protein] synthase I: fabF_2, fabF_3, TUM19329_30190; 3-oxoacyl-[acyl-carrier-protein] synthase II: fabF_1, fabF1.

Other genes on the map
- petA (TUM19329_31790): ubiquinol-cytochrome c reductase iron-sulfur subunit [K00411; EC 7.1.1.8]
- petB (TUM19329_31780): ubiquinol-cytochrome c reductase cytochrome b subunit [K00412]
- TUM19329_30810: aminotransferase [K00507; EC 1.14.19.1]
- atpB (TUM19329_35240): F-type H+-transporting ATPase subunit a [K02108]
- atpF (TUM19329_35220): F-type H+-transporting ATPase subunit b [K02109]
- atpE (TUM19329_35230): F-type H+-transporting ATPase subunit c [K02110]
- atpA2 (TUM19329_35200): ATP synthase subunit alpha 2 [K02111; EC 7.1.2.2, 7.2.2.1]
- atpD (TUM19329_35180): ATP synthase subunit beta [K02112; EC 7.1.2.2, 7.2.2.1]
- atpH (TUM19329_35210): F-type H+-transporting ATPase subunit delta [K02113]
- atpC (TUM19329_35170): F-type H+-transporting ATPase subunit epsilon [K02114]
- atpG (TUM19329_35190): F-type H+-transporting ATPase subunit gamma [K02115]
- coxG (TUM19329_34200): cytochrome c oxidase assembly protein subunit 11 [K02258]
- TUM19329_34210: cytochrome c oxidase subunit 1 [K02274; EC 7.1.1.9]
- TUM19329_34220: cytochrome c oxidase subunit 2 [K02275; EC 7.1.1.9]
- TUM19329_34190: MFS transporter [K02276; EC 7.1.1.9]
- TUM19329_13960: hypothetical protein [K02847; EC 2.4.99.26]
- pbpB (TUM19329_22890): cell division protein [K03587; EC 3.4.16.4]
- TUM19329_10190: hypothetical protein [K03885; EC 1.6.5.9]
- ponA (TUM19329_22800): peptidase [K05366; EC 2.4.99.28, 3.4.16.4]
- TUM19329_18170: penicillin-binding protein 1C [K05367; EC 2.4.99.28]
- pbpA (TUM19329_16810): penicillin-binding protein 2 [K05515; EC 3.4.16.4]
- TUM19329_20560: D-alanyl-D-alanine carboxypeptidase [K07258; EC 3.4.16.4]
- TUM19329_06480: hypothetical protein [K07259; EC 3.4.16.4, 3.4.21.-]
- dacB (TUM19329_07720): D-alanyl-D-alanine carboxypeptidase [K07259; EC 3.4.16.4, 3.4.21.-]

Modules complete in this genome
- Serine biosynthesis, glycerate-3P => serine (M00020)
- Cysteine biosynthesis, serine => cysteine (M00021)
- Shikimate pathway, phosphoenolpyruvate + erythrose-4P => chorismate (M00022)
- Tryptophan biosynthesis, chorismate => tryptophan (M00023)
- C10-C20 isoprenoid biosynthesis, bacteria (M00364)
- C10-C20 isoprenoid biosynthesis, archaea (M00365)
- Adenine ribonucleotide biosynthesis, IMP => ADP,ATP (M00049)
- Guanine ribonucleotide biosynthesis, IMP => GDP,GTP (M00050)
- Pyrimidine ribonucleotide biosynthesis, UMP => UDP/UTP,CDP/CTP (M00052)
- Deoxyribonucleotide biosynthesis, ADP/GDP/CDP/UDP => dATP/dGTP/dCTP/dUTP (M00053)
- beta-Oxidation, acyl-CoA synthesis (M00086)
- CMP-KDO biosynthesis, ribulose-5P => CMP-KDO (M00063)
- Histidine degradation, histidine => N-formiminoglutamate => glutamate (M00045)
- NADH:quinone oxidoreductase, prokaryotes (M00144)
- Succinate dehydrogenase, prokaryotes (M00149)
- Citrate cycle, first carbon oxidation, oxaloacetate => 2-oxoglutarate (M00010)
- Citrate cycle, second carbon oxidation, 2-oxoglutarate => oxaloacetate (M00011)
- Glycolysis, core module involving three-carbon compounds (M00002)
- PRPP biosynthesis, ribose-5P => PRPP (M00005)
- Glycolysis (Embden-Meyerhof pathway), glucose => pyruvate (M00001)
- NAD biosynthesis, aspartate => quinolinate => NAD (M00115)
- Glutathione biosynthesis, glutamate => glutathione (M00118)
- Entner-Doudoroff pathway, glucose-6P => glyceraldehyde-3P + pyruvate (M00008)
- Citrate cycle (TCA cycle, Krebs cycle) (M00009)
- Proline biosynthesis, glutamate => proline (M00015)
- Lysine biosynthesis, succinyl-DAP pathway, aspartate => lysine (M00016)
- Coenzyme A biosynthesis, pantothenate => CoA (M00120)
- Heme biosynthesis, plants and bacteria, glutamate => heme (M00121)
- Biotin biosynthesis, pimeloyl-ACP/CoA => biotin (M00123)
- Lycopene biosynthesis, geranylgeranyl-PP => lycopene (M00097)
- Cytochrome bc1 complex respiratory unit (M00151)
- Cytochrome c oxidase, prokaryotes (M00155)
- UDP-Glc biosynthesis, Glc => UDP-Glc (M00549)
- Glycine cleavage system (M00621)
- Pimeloyl-ACP biosynthesis, BioC-BioH pathway, malonyl-ACP => pimeloyl-ACP (M00572)
- F-type ATPase, prokaryotes and chloroplasts (M00157)
- Phosphate acetyltransferase-acetate kinase pathway, acetyl-CoA => acetate (M00579)
- Fatty acid biosynthesis, elongation (M00083)
- Pyruvate oxidation, pyruvate => acetyl-CoA (M00307)
- beta-Oxidation (M00087)
- Ketone body biosynthesis, acetyl-CoA => acetoacetate/3-hydroxybutyrate/acetone (M00088)
- Phosphatidylethanolamine (PE) biosynthesis, PA => PS => PE (M00093)
- Lipoic acid biosynthesis, plants and bacteria, octanoyl-ACP => dihydrolipoyl-E2/H (M00881)
- Pyrimidine deoxyribonucleotide biosynthesis, UDP => dTTP (M00938)
- Proline degradation, proline => glutamate (M00970)
- UDP-GlcNAc biosynthesis, prokaryotes, Fru-6P => UDP-GlcNAc (M00909)
- Thiamine salvage pathway, HMP/HET => TMP (M00899)
- UDP-MurNAc biosynthesis, Fru-6P => UDP-MurNAc (M00995)
- GDP-L-Fuc biosynthesis, GDP-Man => GDP-L-Fuc (M01016)
- PreQ1 biosynthesis, GTP => 7-Aminomethyl-7-deazaguanine (M00988)
- GDP-D-Rha4N biosynthesis, Fru-6P => GDP-D-Rha4N (M01006)
- Methylcitrate cycle (M00982)
- GDP-Man biosynthesis, Fru-6P => GDP-Man (M01000)
